Lactobacillus salivarius strain KLW004 (Tjmoutinho/Lactobacillus): Naphthalene degradation
Organism: Ligilactobacillus salivarius
7 reactions and 5 genes.
The model file names no subsystems; reactions are grouped by the subsystem or pathway that their identifiers have in BiGG, VMH, KEGG or MetaCyc, so a group may be only a fragment of its pathway.

- H2O + NAD + 3-Methylsalicylaldehyde <-> NADH + 2 H+ + 3-Methylsalicylate in the cytosol. rxn04723 (EC 1.2.1.-), encoded by 1624__SBML_DOT]SBML_DOT__peg_._1212.
- NAD + (2-Naphthyl)methanol <-> NADH + H+ + 2-Naphthaldehyde in the cytosol. (2-naphthyl)methanol:NAD+ oxidoreductase (EC 1.1.1.1), encoded by 1624__SBML_DOT]SBML_DOT__peg_._136 or 1624__SBML_DOT]SBML_DOT__peg_._1944 or 1624__SBML_DOT]SBML_DOT__peg_._267 or 1624__SBML_DOT]SBML_DOT__peg_._663.
- H2O + NAD + 2-Naphthaldehyde <-> NADH + 2 H+ + 2-Naphthoic acid in the cytosol. rxn04737 (EC 1.2.1.-), encoded by 1624__SBML_DOT]SBML_DOT__peg_._1212.
- H2O + NAD + Salicylaldehyde <-> NADH + 2 H+ + SALC in the cytosol. salicylaldehyde:NAD+ oxidoreductase (EC 1.2.1.-, 1.2.1.65), encoded by 1624__SBML_DOT]SBML_DOT__peg_._1212.
- NAD + 1-Naphthalenemethanol <-> NADH + H+ + 1-Naphthaldehyde in the cytosol. 1-hydroxymethylnaphthalene:NAD+ oxidoreductase (EC 1.1.1.1), encoded by 1624__SBML_DOT]SBML_DOT__peg_._136 or 1624__SBML_DOT]SBML_DOT__peg_._1944 or 1624__SBML_DOT]SBML_DOT__peg_._267 or 1624__SBML_DOT]SBML_DOT__peg_._663.
- H2O + NAD + 1-Naphthaldehyde <-> NADH + 2 H+ + 1-Naphthoic acid in the cytosol. rxn04727 (EC 1.2.1.-), encoded by 1624__SBML_DOT]SBML_DOT__peg_._1212.
- H2O + NAD + 4-Hydroxymethylsalicylaldehyde <-> NADH + 2 H+ + 4-Hydroxymethylsalicylate in the cytosol. rxn04744 (EC 1.2.1.-), encoded by 1624__SBML_DOT]SBML_DOT__peg_._1212.